Pathway: Glyoxylate and dicarboxylate metabolism - Streptococcus sp. KHUD_013
KEGG pathway stkk00630
Organism: Streptococcus sp. KHUD_013
The steps and any description are KEGG's general ones. This genome's genes are matched to them by orthology.
Only part of this genome's gene assignments is listed here.
Class: Metabolism > Carbohydrate metabolism

## Reactions
* Glycine => Ammonia. Glycine + Tetrahydrofolate + NAD+ <=> 5,10-Methylenetetrahydrofolate + Ammonia + CO2 + NADH + H+ (R01221, EC 1.4.1.27). Catalysed by dihydrolipoyl dehydrogenase: lpdA (ACOXXR_04895).
